C_bolteae (behzadk/ParaGEM): Nitrogen metabolism
Organism: an organism or community that the file does not name
7 reactions and 8 genes.
The model file names no subsystems; reactions are grouped by the subsystem or pathway that their identifiers have in BiGG, VMH, KEGG or MetaCyc, so a group may be only a fragment of its pathway.

1. Agmatine deaminase, EC 3.5.3.12
   Agmatine + H2O => H+ + Ammonium + N-Carbamoylputrescine  (cytosol)

2. N-carbamoylputrescine amidohydrolase
   2 H+ + 2 H2O + N-Carbamoylputrescine => Bicarbonate + Ammonium + Putrescine  (cytosol)
   Genes: EDP13709_1

3. Allantoinase, EC 3.5.2.5
   Allantoin + H2O => Allantoate + H+  (cytosol)
   Genes: EDP13663_1 or EDP15087_1

4. Carbamate kinase, EC 2.7.2.2
   ATP + CO2 + Ammonium <=> ADP + Carbamoyl phosphate + 2 H+  (cytosol)
   Genes: EDP15081_1 or EDP16328_1

5. Nitric oxide reductase (rubredoxin)
   2 H+ + 2 Nitric oxide + 2 Rubredoxin reduced => H2O + Nitrous oxide + 2 Rubredoxin oxidized  (cytosol)
   Genes: (EDP12885_1 and EDP19024_1) or (EDP17708_1 and EDP19024_1)

6. Oxamate transcarbamoylase, EC 2.1.3.5
   Oxalureate + Phosphate => Carbamoyl phosphate + Oxamate  (cytosol)

7. Nitrite Reductase (Ubiquinole-8, periplasm)
   3 Ubiquinol-8 [cytosol] + 2 H+ [periplasm] + Nitrite [periplasm] => 3 Ubiquinone-8 [cytosol] + 2 H2O [periplasm] + Ammonium [periplasm]

Genes: EDP13663_1, EDP15087_1, EDP15081_1, EDP16328_1, EDP13709_1, EDP12885_1, EDP19024_1, EDP17708_1